Cardiolipin Biosynthesis CL(i-12:0/a-15:0/i-16:0/i-24:0) (SMP0049964, PW050872)

Organism: Homo sapiens
Category: Disease

Reactions and transport
1. NADH + Dihydroxyacetone phosphate + Hydrogen Ion => NAD + Glycerol 3-phosphate; catalyst: Glycerol-3-phosphate dehydrogenase [NAD(+)], cytoplasmic (GPD1)
2. Isododecanoyl-CoA + Glycerol 3-phosphate => Coenzyme A + LPA(i-12:0/0:0); catalyst: Glycerol-3-phosphate acyltransferase 1, mitochondrial (GPAM)
3. LPA(i-12:0/0:0) + Anteisopentadecanoyl-CoA => Coenzyme A + PA(i-12:0/a-15:0); catalyst: 1-acyl-sn-glycerol-3-phosphate acyltransferase epsilon (AGPAT5)
4. Cytidine triphosphate + PA(i-12:0/a-15:0) => CDP-DG(i-12:0/a-15:0) + Pyrophosphate; catalyst: Phosphatidate cytidylyltransferase 2 (CDS2); EC 2.7.7.41
5. CDP-DG(i-12:0/a-15:0) + Glycerol 3-phosphate => Cytidine monophosphate + PGP(i-12:0/a-15:0); catalyst: CDP-diacylglycerol--glycerol-3-phosphate 3-phosphatidyltransferase, mitochondrial (PGS1); EC 2.7.8.5
6. Water + PGP(i-12:0/a-15:0) => PG(i-12:0/a-15:0) + Phosphate; catalyst: Phosphatidylglycerophosphatase and protein-tyrosine phosphatase 1 (PTPMT1)
7. CDP-DG(i-16:0/i-24:0) + PG(i-12:0/a-15:0) => Cytidine monophosphate + CL(i-12:0/a-15:0/i-16:0/i-24:0); catalyst: Cardiolipin synthase (CRLS1)

Linked pathways
Glycolysis via Dihydroxyacetone phosphate

Proteins
Phosphatidate cytidylyltransferase 2 (CDS2, O95674); Cardiolipin synthase (CRLS1, Q9UJA2); CDP-diacylglycerol--glycerol-3-phosphate 3-phosphatidyltransferase, mitochondrial (PGS1, Q32NB8); Glycerol-3-phosphate acyltransferase 1, mitochondrial (GPAM, Q9HCL2); Glycerol-3-phosphate dehydrogenase [NAD(+)], cytoplasmic (GPD1, P21695); Phosphatidylglycerophosphatase and protein-tyrosine phosphatase 1 (PTPMT1, Q8WUK0); 1-acyl-sn-glycerol-3-phosphate acyltransferase epsilon (AGPAT5, Q9NUQ2)

Metabolites
Anteisopentadecanoyl-CoA; CDP-DG(i-12:0/a-15:0); CDP-DG(i-16:0/i-24:0); CL(i-12:0/a-15:0/i-16:0/i-24:0); Coenzyme A; Cytidine monophosphate; Cytidine triphosphate; Dihydroxyacetone phosphate; Glycerol 3-phosphate; Hydrogen Ion; Isododecanoyl-CoA; LPA(i-12:0/0:0); NAD; NADH; PA(i-12:0/a-15:0); PG(i-12:0/a-15:0); PGP(i-12:0/a-15:0); Phosphate; Pyrophosphate; Water

Description
Cardiolipin (CL) is an important component of the inner mitochondrial membrane where it constitutes about 20% of the total lipid composition. It is essential for the optimal function of numerous enzymes that are involved in mitochondrial energy metabolism. (Wikipedia) Cardiolipin biosynthesis occurs mainly in the mitochondria, but there also exists an alternative synthesis route for CDP-diacylglycerol that takes place in the endoplasmic reticulum. This second route may supplement this pathway. All membrane-localized enzymes are coloured dark green in the image. First, dihydroxyacetone phosphate (or glycerone phosphate) from glycolysis is used by the cytosolic enzyme glycerol-3-phosphate dehydrogenase [NAD(+)] to synthesize sn-glycerol 3-phosphate. Second, the mitochondrial outer membrane enzyme glycerol-3-phosphate acyltransferase esterifies an acyl-group to the sn-1 position of sn-glycerol 3-phosphate to form 1-acyl-sn-glycerol 3-phosphate (lysophosphatidic acid or LPA). Third, the enzyme 1-acyl-sn-glycerol-3-phosphate acyltransferase converts LPA into phosphatidic acid (PA or 1,2-diacyl-sn-glycerol 3-phosphate) by esterifying an acyl-group to the sn-2 position of the glycerol backbone. PA is then transferred to the inner mitochondrial membrane to continue cardiolipin synthesis. Fourth, magnesium-dependent phosphatidate cytidylyltransferase catalyzes the conversion of PA into CDP-diacylglycerol. Fifth, CDP-diacylglycerol--glycerol-3-phosphate 3-phosphatidyltransferase synthesizes phosphatidylglycerophosphate (PGP). Sixth, phosphatidylglycerophosphatase and protein-tyrosine phosphatase dephosphorylates PGP to form phosphatidylglycerol (PG). Last, cardiolipin synthase catalyzes the synthesis of cardiolipin by transferring a phosphatidyl group from a second CDP-diacylglycerol to PG. It requires a divalent metal cation cofactor. Newly synthesized cardiolipins undergo remodeling, a process carried out by the enzyme tafazzin. A mutated tafazzin gene disrupts this post-synthetic remodeling and causes Barth syndrome (BTHS), an X-linked human disease (PMID: 16973164). BTHS patients seem to lack acyl specificity and consequently, many potential cardiolipin species can exist (PMID: 16226238).

References
PMID 16678169, PMID 21173190, PMID 22409430, PMID 18238778, PMID 16460752, PMID 24549054, PMID 7772607, PMID 14702039, PMID 17974005